KBase model GCF_000185885.1: Pentose and glucuronate interconversions
Organism: Staphylococcus pseudintermedius HKU10-03
5 reactions and 5 genes.
The model file names no subsystems; reactions are grouped by the subsystem or pathway that their identifiers have in BiGG, VMH, KEGG or MetaCyc, so a group may be only a fragment of its pathway.

1. ATP:D-ribulose 5-phosphotransferase (rxn01114_c0), EC 2.7.1.16, 2.7.1.47
   ATP + D-Ribulose <=> ADP + H+ + D-Ribulose5-phosphate  (cytosol)
   Genes: SPSINT_RS11725

2. UTP:alpha-D-glucose-1-phosphate uridylyltransferase (rxn00213_c0), EC 2.7.7.9
   UTP + Glucose-1-phosphate <=> PPi + UDP-glucose  (cytosol)
   Genes: SPSINT_RS11420

3. ATP:L-ribulose 5-phosphotransferase (rxn01763_c0), EC 2.7.1.16
   ATP + L-Ribulose <=> ADP + H+ + L-ribulose-5-phosphate  (cytosol)
   Genes: SPSINT_RS11725

4. L-ribulose-5-phosphate 4-epimerase (rxn04082_c0), EC 5.1.3.4
   L-ribulose-5-phosphate <=> D-Xylulose5-phosphate  (cytosol)
   Genes: SPSINT_RS07825

5. L-Arabitol:NADP+ 1-oxidoreductase (rxn01291_c0), EC 1.1.1.21
   NADP + L-Lyxitol <=> NADPH + H+ + L-Arabinose  (cytosol)
   Genes: SPSINT_RS07010 and SPSINT_RS07775